Organism: Homo sapiens

Associated metabolites:
TG(16:1(9Z)/O-18:0/16:1(9Z)); TG(16:1(9Z)/O-18:0/18:1(11Z)); TG(16:1(9Z)/O-18:0/18:1(9Z)); TG(16:1(9Z)/O-18:0/20:1(11Z)); TG(16:1(9Z)/O-18:0/20:3(5Z,8Z,11Z)); TG(16:1(9Z)/O-18:0/22:1(13Z)); TG(16:1(9Z)/O-18:0/24:1(15Z)); TG(16:1(9Z)/O-18:0/18:2(9Z,12Z)); TG(16:1(9Z)/O-18:0/18:3(6Z,9Z,12Z)); TG(16:1(9Z)/O-18:0/20:2n6); TG(16:1(9Z)/O-18:0/20:3n6); TG(16:1(9Z)/O-18:0/20:4(5Z,8Z,11Z,14Z)); TG(16:1(9Z)/O-18:0/22:2(13Z,16Z)); TG(16:1(9Z)/O-18:0/22:4(7Z,10Z,13Z,16Z)); TG(16:1(9Z)/O-18:0/22:5(4Z,7Z,10Z,13Z,16Z)); TG(16:1(9Z)/O-18:0/18:3(9Z,12Z,15Z)); TG(16:1(9Z)/O-18:0/18:4(6Z,9Z,12Z,15Z)); TG(16:1(9Z)/O-18:0/20:4(8Z,11Z,14Z,17Z)); TG(16:1(9Z)/O-18:0/20:5(5Z,8Z,11Z,14Z,17Z)); TG(16:1(9Z)/O-18:0/22:5(7Z,10Z,13Z,16Z,19Z)); TG(16:1(9Z)/O-18:0/22:6(4Z,7Z,10Z,13Z,16Z,19Z)); TG(18:1(11Z)/14:0/20:1(11Z)); TG(18:1(11Z)/14:0/20:3(5Z,8Z,11Z)); TG(18:1(11Z)/14:0/22:1(13Z)); TG(18:1(11Z)/14:0/24:1(15Z)); TG(18:1(11Z)/14:0/18:3(6Z,9Z,12Z)); TG(18:1(11Z)/14:0/20:2n6); TG(18:1(11Z)/14:0/20:3n6); TG(18:1(11Z)/14:0/20:4(5Z,8Z,11Z,14Z)); TG(18:1(11Z)/14:0/22:2(13Z,16Z)); TG(18:1(11Z)/14:0/22:4(7Z,10Z,13Z,16Z)); TG(18:1(11Z)/14:0/22:5(4Z,7Z,10Z,13Z,16Z)); TG(18:1(11Z)/14:0/18:3(9Z,12Z,15Z)); TG(18:1(11Z)/14:0/18:4(6Z,9Z,12Z,15Z)); TG(18:1(11Z)/14:0/20:4(8Z,11Z,14Z,17Z)); TG(18:1(11Z)/14:0/20:5(5Z,8Z,11Z,14Z,17Z)); TG(18:1(11Z)/14:0/22:5(7Z,10Z,13Z,16Z,19Z)); TG(18:1(11Z)/14:0/22:6(4Z,7Z,10Z,13Z,16Z,19Z)); TG(18:1(11Z)/14:0/O-18:0); TG(18:1(11Z)/15:0/18:1(11Z)); TG(18:1(11Z)/15:0/18:1(9Z)); TG(18:1(11Z)/15:0/20:1(11Z)); TG(18:1(11Z)/15:0/20:3(5Z,8Z,11Z)); TG(18:1(11Z)/15:0/22:1(13Z)); TG(18:1(11Z)/15:0/24:1(15Z)); TG(18:1(11Z)/15:0/18:2(9Z,12Z)); TG(18:1(11Z)/15:0/18:3(6Z,9Z,12Z)); TG(18:1(11Z)/15:0/20:2n6); TG(18:1(11Z)/15:0/20:3n6); TG(18:1(11Z)/15:0/20:4(5Z,8Z,11Z,14Z)); TG(18:1(11Z)/15:0/22:2(13Z,16Z)); TG(18:1(11Z)/15:0/22:4(7Z,10Z,13Z,16Z)); TG(18:1(11Z)/15:0/22:5(4Z,7Z,10Z,13Z,16Z)); TG(18:1(11Z)/15:0/18:3(9Z,12Z,15Z)); TG(18:1(11Z)/15:0/18:4(6Z,9Z,12Z,15Z)); TG(18:1(11Z)/15:0/20:4(8Z,11Z,14Z,17Z)); TG(18:1(11Z)/15:0/20:5(5Z,8Z,11Z,14Z,17Z)); TG(18:1(11Z)/15:0/22:5(7Z,10Z,13Z,16Z,19Z)); TG(18:1(11Z)/15:0/22:6(4Z,7Z,10Z,13Z,16Z,19Z)); TG(18:1(11Z)/15:0/O-18:0); TG(18:1(11Z)/16:0/20:1(11Z)); TG(18:1(11Z)/16:0/20:3(5Z,8Z,11Z)); TG(18:1(11Z)/16:0/22:1(13Z)); TG(18:1(11Z)/16:0/24:1(15Z)); TG(18:1(11Z)/16:0/18:3(6Z,9Z,12Z)); TG(18:1(11Z)/16:0/20:2n6); TG(18:1(11Z)/16:0/20:3n6); TG(18:1(11Z)/16:0/22:2(13Z,16Z)); TG(18:1(11Z)/16:0/22:4(7Z,10Z,13Z,16Z)); TG(18:1(11Z)/16:0/22:5(4Z,7Z,10Z,13Z,16Z)); TG(18:1(11Z)/16:0/18:4(6Z,9Z,12Z,15Z)); TG(18:1(11Z)/16:0/20:4(8Z,11Z,14Z,17Z)); TG(18:1(11Z)/16:0/20:5(5Z,8Z,11Z,14Z,17Z)); TG(18:1(11Z)/16:0/22:5(7Z,10Z,13Z,16Z,19Z)); TG(18:1(11Z)/16:0/22:6(4Z,7Z,10Z,13Z,16Z,19Z)); TG(18:1(11Z)/16:0/O-18:0); TG(18:1(11Z)/18:0/20:1(11Z)); TG(18:1(11Z)/18:0/20:3(5Z,8Z,11Z)); TG(18:1(11Z)/18:0/22:1(13Z)); TG(18:1(11Z)/18:0/24:1(15Z)); TG(18:1(11Z)/18:0/18:3(6Z,9Z,12Z)); TG(18:1(11Z)/18:0/20:2n6); TG(18:1(11Z)/18:0/20:3n6); TG(18:1(11Z)/18:0/20:4(5Z,8Z,11Z,14Z)); TG(18:1(11Z)/18:0/22:2(13Z,16Z)); TG(18:1(11Z)/18:0/22:4(7Z,10Z,13Z,16Z)); TG(18:1(11Z)/18:0/22:5(4Z,7Z,10Z,13Z,16Z)); TG(18:1(11Z)/18:0/18:3(9Z,12Z,15Z)); TG(18:1(11Z)/18:0/18:4(6Z,9Z,12Z,15Z)); TG(18:1(11Z)/18:0/20:4(8Z,11Z,14Z,17Z)); TG(18:1(11Z)/18:0/20:5(5Z,8Z,11Z,14Z,17Z)); TG(18:1(11Z)/18:0/22:5(7Z,10Z,13Z,16Z,19Z)); TG(18:1(11Z)/18:0/22:6(4Z,7Z,10Z,13Z,16Z,19Z)); TG(18:1(11Z)/18:0/O-18:0); TG(18:1(11Z)/20:0/18:1(11Z)); TG(18:1(11Z)/20:0/18:1(9Z)); TG(18:1(11Z)/20:0/20:1(11Z)); TG(18:1(11Z)/20:0/20:3(5Z,8Z,11Z)); TG(18:1(11Z)/20:0/22:1(13Z)); TG(18:1(11Z)/20:0/24:1(15Z)); TG(18:1(11Z)/20:0/18:2(9Z,12Z)); TG(18:1(11Z)/20:0/18:3(6Z,9Z,12Z)); TG(18:1(11Z)/20:0/20:2n6); TG(18:1(11Z)/20:0/20:3n6); TG(18:1(11Z)/20:0/20:4(5Z,8Z,11Z,14Z)); TG(18:1(11Z)/20:0/22:2(13Z,16Z)); TG(18:1(11Z)/20:0/22:4(7Z,10Z,13Z,16Z)); TG(18:1(11Z)/20:0/22:5(4Z,7Z,10Z,13Z,16Z)); TG(18:1(11Z)/20:0/18:3(9Z,12Z,15Z)); TG(18:1(11Z)/20:0/18:4(6Z,9Z,12Z,15Z)); TG(18:1(11Z)/20:0/20:4(8Z,11Z,14Z,17Z)); TG(18:1(11Z)/20:0/20:5(5Z,8Z,11Z,14Z,17Z)); TG(18:1(11Z)/20:0/22:5(7Z,10Z,13Z,16Z,19Z)); TG(18:1(11Z)/20:0/22:6(4Z,7Z,10Z,13Z,16Z,19Z)); TG(18:1(11Z)/20:0/O-18:0); TG(18:1(11Z)/22:0/18:1(11Z)); TG(18:1(11Z)/22:0/18:1(9Z)); TG(18:1(11Z)/22:0/20:1(11Z)); TG(18:1(11Z)/22:0/20:3(5Z,8Z,11Z)); TG(18:1(11Z)/22:0/22:1(13Z)); TG(18:1(11Z)/22:0/24:1(15Z)); TG(18:1(11Z)/22:0/18:2(9Z,12Z)); TG(18:1(11Z)/22:0/18:3(6Z,9Z,12Z)); TG(18:1(11Z)/22:0/20:2n6); TG(18:1(11Z)/22:0/20:3n6); TG(18:1(11Z)/22:0/20:4(5Z,8Z,11Z,14Z)); TG(18:1(11Z)/22:0/22:2(13Z,16Z)); TG(18:1(11Z)/22:0/22:4(7Z,10Z,13Z,16Z)); TG(18:1(11Z)/22:0/22:5(4Z,7Z,10Z,13Z,16Z)); TG(18:1(11Z)/22:0/18:3(9Z,12Z,15Z)); TG(18:1(11Z)/22:0/18:4(6Z,9Z,12Z,15Z)); TG(18:1(11Z)/22:0/20:4(8Z,11Z,14Z,17Z)); TG(18:1(11Z)/22:0/20:5(5Z,8Z,11Z,14Z,17Z)); TG(18:1(11Z)/22:0/22:5(7Z,10Z,13Z,16Z,19Z)); TG(18:1(11Z)/22:0/22:6(4Z,7Z,10Z,13Z,16Z,19Z)); TG(18:1(11Z)/22:0/O-18:0); TG(18:1(11Z)/24:0/18:1(11Z)); TG(18:1(11Z)/24:0/18:1(9Z)); TG(18:1(11Z)/24:0/20:1(11Z)); TG(18:1(11Z)/24:0/20:3(5Z,8Z,11Z)); TG(18:1(11Z)/24:0/22:1(13Z)); TG(18:1(11Z)/24:0/24:1(15Z)); TG(18:1(11Z)/24:0/18:2(9Z,12Z)); TG(18:1(11Z)/24:0/18:3(6Z,9Z,12Z)); TG(18:1(11Z)/24:0/20:2n6); TG(18:1(11Z)/24:0/20:3n6); TG(18:1(11Z)/24:0/20:4(5Z,8Z,11Z,14Z)); TG(18:1(11Z)/24:0/22:2(13Z,16Z)); TG(18:1(11Z)/24:0/22:4(7Z,10Z,13Z,16Z)); TG(18:1(11Z)/24:0/22:5(4Z,7Z,10Z,13Z,16Z)); TG(18:1(11Z)/24:0/18:3(9Z,12Z,15Z)); TG(18:1(11Z)/24:0/18:4(6Z,9Z,12Z,15Z)); TG(18:1(11Z)/24:0/20:4(8Z,11Z,14Z,17Z)); TG(18:1(11Z)/24:0/20:5(5Z,8Z,11Z,14Z,17Z)); TG(18:1(11Z)/24:0/22:5(7Z,10Z,13Z,16Z,19Z)); TG(18:1(11Z)/24:0/22:6(4Z,7Z,10Z,13Z,16Z,19Z)); TG(18:1(11Z)/24:0/O-18:0); TG(18:1(11Z)/14:1(9Z)/18:1(11Z)); TG(18:1(11Z)/14:1(9Z)/18:1(9Z)); TG(18:1(11Z)/14:1(9Z)/20:1(11Z)); TG(18:1(11Z)/14:1(9Z)/20:3(5Z,8Z,11Z)); TG(18:1(11Z)/14:1(9Z)/22:1(13Z)); TG(18:1(11Z)/14:1(9Z)/24:1(15Z)); TG(18:1(11Z)/14:1(9Z)/18:2(9Z,12Z)); TG(18:1(11Z)/14:1(9Z)/18:3(6Z,9Z,12Z)); TG(18:1(11Z)/14:1(9Z)/20:2n6); TG(18:1(11Z)/14:1(9Z)/20:3n6); TG(18:1(11Z)/14:1(9Z)/20:4(5Z,8Z,11Z,14Z)); TG(18:1(11Z)/14:1(9Z)/22:2(13Z,16Z)); TG(18:1(11Z)/14:1(9Z)/22:4(7Z,10Z,13Z,16Z)); TG(18:1(11Z)/14:1(9Z)/22:5(4Z,7Z,10Z,13Z,16Z)); TG(18:1(11Z)/14:1(9Z)/18:3(9Z,12Z,15Z)); TG(18:1(11Z)/14:1(9Z)/18:4(6Z,9Z,12Z,15Z)); TG(18:1(11Z)/14:1(9Z)/20:4(8Z,11Z,14Z,17Z)); TG(18:1(11Z)/14:1(9Z)/20:5(5Z,8Z,11Z,14Z,17Z)); TG(18:1(11Z)/14:1(9Z)/22:5(7Z,10Z,13Z,16Z,19Z)); TG(18:1(11Z)/14:1(9Z)/22:6(4Z,7Z,10Z,13Z,16Z,19Z)); TG(18:1(11Z)/14:1(9Z)/O-18:0); TG(18:1(11Z)/16:1(9Z)/20:1(11Z)); TG(18:1(11Z)/16:1(9Z)/20:3(5Z,8Z,11Z)); TG(18:1(11Z)/16:1(9Z)/22:1(13Z)); TG(18:1(11Z)/16:1(9Z)/24:1(15Z)); TG(18:1(11Z)/16:1(9Z)/18:3(6Z,9Z,12Z)); TG(18:1(11Z)/16:1(9Z)/20:2n6); TG(18:1(11Z)/16:1(9Z)/20:3n6); TG(18:1(11Z)/16:1(9Z)/20:4(5Z,8Z,11Z,14Z)); TG(18:1(11Z)/16:1(9Z)/22:2(13Z,16Z)); TG(18:1(11Z)/16:1(9Z)/22:4(7Z,10Z,13Z,16Z)); TG(18:1(11Z)/16:1(9Z)/22:5(4Z,7Z,10Z,13Z,16Z)); TG(18:1(11Z)/16:1(9Z)/18:3(9Z,12Z,15Z)); TG(18:1(11Z)/16:1(9Z)/18:4(6Z,9Z,12Z,15Z)); TG(18:1(11Z)/16:1(9Z)/20:4(8Z,11Z,14Z,17Z)); TG(18:1(11Z)/16:1(9Z)/20:5(5Z,8Z,11Z,14Z,17Z)); TG(18:1(11Z)/16:1(9Z)/22:5(7Z,10Z,13Z,16Z,19Z)); TG(18:1(11Z)/16:1(9Z)/22:6(4Z,7Z,10Z,13Z,16Z,19Z)); TG(18:1(11Z)/16:1(9Z)/O-18:0); TG(18:1(11Z)/18:1(11Z)/18:1(11Z)); TG(18:1(11Z)/18:1(11Z)/18:1(9Z)); TG(18:1(11Z)/18:1(11Z)/20:1(11Z)); TG(18:1(11Z)/18:1(11Z)/20:3(5Z,8Z,11Z)); TG(18:1(11Z)/18:1(11Z)/22:1(13Z)); TG(18:1(11Z)/18:1(11Z)/24:1(15Z)); TG(18:1(11Z)/18:1(11Z)/18:2(9Z,12Z)); TG(18:1(11Z)/18:1(11Z)/18:3(6Z,9Z,12Z)); TG(18:1(11Z)/18:1(11Z)/20:2n6); TG(18:1(11Z)/18:1(11Z)/20:3n6); TG(18:1(11Z)/18:1(11Z)/20:4(5Z,8Z,11Z,14Z)); TG(18:1(11Z)/18:1(11Z)/22:2(13Z,16Z)); TG(18:1(11Z)/18:1(11Z)/22:4(7Z,10Z,13Z,16Z)); TG(18:1(11Z)/18:1(11Z)/22:5(4Z,7Z,10Z,13Z,16Z)); TG(18:1(11Z)/18:1(11Z)/18:3(9Z,12Z,15Z)); TG(18:1(11Z)/18:1(11Z)/18:4(6Z,9Z,12Z,15Z)); TG(18:1(11Z)/18:1(11Z)/20:4(8Z,11Z,14Z,17Z)); TG(18:1(11Z)/18:1(11Z)/20:5(5Z,8Z,11Z,14Z,17Z)); TG(18:1(11Z)/18:1(11Z)/22:5(7Z,10Z,13Z,16Z,19Z)); TG(18:1(11Z)/18:1(11Z)/22:6(4Z,7Z,10Z,13Z,16Z,19Z)); TG(18:1(11Z)/18:1(11Z)/O-18:0); TG(18:1(11Z)/18:1(9Z)/18:1(11Z)); TG(18:1(11Z)/18:1(9Z)/18:1(9Z)); TG(18:1(11Z)/18:1(9Z)/20:1(11Z)); TG(18:1(11Z)/18:1(9Z)/20:3(5Z,8Z,11Z)); TG(18:1(11Z)/18:1(9Z)/22:1(13Z)); TG(18:1(11Z)/18:1(9Z)/24:1(15Z)); TG(18:1(11Z)/18:1(9Z)/18:2(9Z,12Z)); TG(18:1(11Z)/18:1(9Z)/18:3(6Z,9Z,12Z)); TG(18:1(11Z)/18:1(9Z)/20:2n6); TG(18:1(11Z)/18:1(9Z)/20:3n6); TG(18:1(11Z)/18:1(9Z)/20:4(5Z,8Z,11Z,14Z)); TG(18:1(11Z)/18:1(9Z)/22:2(13Z,16Z)); TG(18:1(11Z)/18:1(9Z)/22:4(7Z,10Z,13Z,16Z)); TG(18:1(11Z)/18:1(9Z)/22:5(4Z,7Z,10Z,13Z,16Z)); TG(18:1(11Z)/18:1(9Z)/18:3(9Z,12Z,15Z)); TG(18:1(11Z)/18:1(9Z)/18:4(6Z,9Z,12Z,15Z)); TG(18:1(11Z)/18:1(9Z)/20:4(8Z,11Z,14Z,17Z)); TG(18:1(11Z)/18:1(9Z)/20:5(5Z,8Z,11Z,14Z,17Z)); TG(18:1(11Z)/18:1(9Z)/22:5(7Z,10Z,13Z,16Z,19Z)); TG(18:1(11Z)/18:1(9Z)/22:6(4Z,7Z,10Z,13Z,16Z,19Z)); TG(18:1(11Z)/18:1(9Z)/O-18:0); TG(18:1(11Z)/20:1(11Z)/18:1(11Z)); TG(18:1(11Z)/20:1(11Z)/18:1(9Z)); TG(18:1(11Z)/20:1(11Z)/20:1(11Z)); TG(18:1(11Z)/20:1(11Z)/20:3(5Z,8Z,11Z)); TG(18:1(11Z)/20:1(11Z)/22:1(13Z)); TG(18:1(11Z)/20:1(11Z)/24:1(15Z)); TG(18:1(11Z)/20:1(11Z)/18:2(9Z,12Z)); TG(18:1(11Z)/20:1(11Z)/18:3(6Z,9Z,12Z)); TG(18:1(11Z)/20:1(11Z)/20:2n6); TG(18:1(11Z)/20:1(11Z)/20:3n6); TG(18:1(11Z)/20:1(11Z)/20:4(5Z,8Z,11Z,14Z)); TG(18:1(11Z)/20:1(11Z)/22:2(13Z,16Z)); TG(18:1(11Z)/20:1(11Z)/22:4(7Z,10Z,13Z,16Z)); TG(18:1(11Z)/20:1(11Z)/22:5(4Z,7Z,10Z,13Z,16Z)); TG(18:1(11Z)/20:1(11Z)/18:3(9Z,12Z,15Z)); TG(18:1(11Z)/20:1(11Z)/18:4(6Z,9Z,12Z,15Z)); TG(18:1(11Z)/20:1(11Z)/20:4(8Z,11Z,14Z,17Z)); TG(18:1(11Z)/20:1(11Z)/20:5(5Z,8Z,11Z,14Z,17Z)); TG(18:1(11Z)/20:1(11Z)/22:5(7Z,10Z,13Z,16Z,19Z)); TG(18:1(11Z)/20:1(11Z)/22:6(4Z,7Z,10Z,13Z,16Z,19Z)); TG(18:1(11Z)/20:1(11Z)/O-18:0); TG(18:1(11Z)/20:3(5Z,8Z,11Z)/18:1(11Z)); TG(18:1(11Z)/20:3(5Z,8Z,11Z)/18:1(9Z)); TG(18:1(11Z)/20:3(5Z,8Z,11Z)/20:1(11Z)); TG(18:1(11Z)/20:3(5Z,8Z,11Z)/20:3(5Z,8Z,11Z)); TG(18:1(11Z)/20:3(5Z,8Z,11Z)/22:1(13Z)); TG(18:1(11Z)/20:3(5Z,8Z,11Z)/24:1(15Z)); TG(18:1(11Z)/20:3(5Z,8Z,11Z)/18:2(9Z,12Z)); TG(18:1(11Z)/20:3(5Z,8Z,11Z)/18:3(6Z,9Z,12Z)); TG(18:1(11Z)/20:3(5Z,8Z,11Z)/20:2n6); TG(18:1(11Z)/20:3(5Z,8Z,11Z)/20:3n6); TG(18:1(11Z)/20:3(5Z,8Z,11Z)/20:4(5Z,8Z,11Z,14Z)); TG(18:1(11Z)/20:3(5Z,8Z,11Z)/22:2(13Z,16Z)); TG(18:1(11Z)/20:3(5Z,8Z,11Z)/22:4(7Z,10Z,13Z,16Z)); TG(18:1(11Z)/20:3(5Z,8Z,11Z)/22:5(4Z,7Z,10Z,13Z,16Z)); TG(18:1(11Z)/20:3(5Z,8Z,11Z)/18:3(9Z,12Z,15Z)); TG(18:1(11Z)/20:3(5Z,8Z,11Z)/18:4(6Z,9Z,12Z,15Z)); TG(18:1(11Z)/20:3(5Z,8Z,11Z)/20:4(8Z,11Z,14Z,17Z)); TG(18:1(11Z)/20:3(5Z,8Z,11Z)/20:5(5Z,8Z,11Z,14Z,17Z)); TG(18:1(11Z)/20:3(5Z,8Z,11Z)/22:5(7Z,10Z,13Z,16Z,19Z)); TG(18:1(11Z)/20:3(5Z,8Z,11Z)/22:6(4Z,7Z,10Z,13Z,16Z,19Z)); TG(18:1(11Z)/20:3(5Z,8Z,11Z)/O-18:0); TG(18:1(11Z)/22:1(13Z)/18:1(11Z)); TG(18:1(11Z)/22:1(13Z)/18:1(9Z)); TG(18:1(11Z)/22:1(13Z)/20:1(11Z)); TG(18:1(11Z)/22:1(13Z)/20:3(5Z,8Z,11Z)); TG(18:1(11Z)/22:1(13Z)/22:1(13Z)); TG(18:1(11Z)/22:1(13Z)/24:1(15Z)); TG(18:1(11Z)/22:1(13Z)/18:2(9Z,12Z)); TG(18:1(11Z)/22:1(13Z)/18:3(6Z,9Z,12Z)); TG(18:1(11Z)/22:1(13Z)/20:2n6); TG(18:1(11Z)/22:1(13Z)/20:3n6); TG(18:1(11Z)/22:1(13Z)/20:4(5Z,8Z,11Z,14Z)); TG(18:1(11Z)/22:1(13Z)/22:2(13Z,16Z)); TG(18:1(11Z)/22:1(13Z)/22:4(7Z,10Z,13Z,16Z)); TG(18:1(11Z)/22:1(13Z)/22:5(4Z,7Z,10Z,13Z,16Z)); TG(18:1(11Z)/22:1(13Z)/18:3(9Z,12Z,15Z)); TG(18:1(11Z)/22:1(13Z)/18:4(6Z,9Z,12Z,15Z)); TG(18:1(11Z)/22:1(13Z)/20:4(8Z,11Z,14Z,17Z)); TG(18:1(11Z)/22:1(13Z)/20:5(5Z,8Z,11Z,14Z,17Z)); TG(18:1(11Z)/22:1(13Z)/22:5(7Z,10Z,13Z,16Z,19Z)); TG(18:1(11Z)/22:1(13Z)/22:6(4Z,7Z,10Z,13Z,16Z,19Z)); TG(18:1(11Z)/22:1(13Z)/O-18:0); TG(18:1(11Z)/24:1(15Z)/18:1(11Z)); TG(18:1(11Z)/24:1(15Z)/18:1(9Z)); TG(18:1(11Z)/24:1(15Z)/20:1(11Z)); TG(18:1(11Z)/24:1(15Z)/20:3(5Z,8Z,11Z)); TG(18:1(11Z)/24:1(15Z)/22:1(13Z)); TG(18:1(11Z)/24:1(15Z)/24:1(15Z)); TG(18:1(11Z)/24:1(15Z)/18:2(9Z,12Z)); TG(18:1(11Z)/24:1(15Z)/18:3(6Z,9Z,12Z)); TG(18:1(11Z)/24:1(15Z)/20:2n6); TG(18:1(11Z)/24:1(15Z)/20:3n6); TG(18:1(11Z)/24:1(15Z)/20:4(5Z,8Z,11Z,14Z)); TG(18:1(11Z)/24:1(15Z)/22:2(13Z,16Z)); TG(18:1(11Z)/24:1(15Z)/22:4(7Z,10Z,13Z,16Z)); TG(18:1(11Z)/24:1(15Z)/22:5(4Z,7Z,10Z,13Z,16Z)); TG(18:1(11Z)/24:1(15Z)/18:3(9Z,12Z,15Z)); TG(18:1(11Z)/24:1(15Z)/18:4(6Z,9Z,12Z,15Z)); TG(18:1(11Z)/24:1(15Z)/20:4(8Z,11Z,14Z,17Z)); TG(18:1(11Z)/24:1(15Z)/20:5(5Z,8Z,11Z,14Z,17Z)); TG(18:1(11Z)/24:1(15Z)/22:5(7Z,10Z,13Z,16Z,19Z)); TG(18:1(11Z)/24:1(15Z)/22:6(4Z,7Z,10Z,13Z,16Z,19Z)); TG(18:1(11Z)/24:1(15Z)/O-18:0); TG(18:1(11Z)/18:2(9Z,12Z)/18:1(11Z)); TG(18:1(11Z)/18:2(9Z,12Z)/18:1(9Z)); TG(18:1(11Z)/18:2(9Z,12Z)/20:1(11Z)); TG(18:1(11Z)/18:2(9Z,12Z)/20:3(5Z,8Z,11Z)); TG(18:1(11Z)/18:2(9Z,12Z)/22:1(13Z)); TG(18:1(11Z)/18:2(9Z,12Z)/24:1(15Z)); TG(18:1(11Z)/18:2(9Z,12Z)/18:2(9Z,12Z)); TG(18:1(11Z)/18:2(9Z,12Z)/18:3(6Z,9Z,12Z)); TG(18:1(11Z)/18:2(9Z,12Z)/20:2n6); TG(18:1(11Z)/18:2(9Z,12Z)/20:3n6); TG(18:1(11Z)/18:2(9Z,12Z)/20:4(5Z,8Z,11Z,14Z)); TG(18:1(11Z)/18:2(9Z,12Z)/22:2(13Z,16Z)); TG(18:1(11Z)/18:2(9Z,12Z)/22:4(7Z,10Z,13Z,16Z)); TG(18:1(11Z)/18:2(9Z,12Z)/22:5(4Z,7Z,10Z,13Z,16Z)); TG(18:1(11Z)/18:2(9Z,12Z)/18:3(9Z,12Z,15Z)); TG(18:1(11Z)/18:2(9Z,12Z)/18:4(6Z,9Z,12Z,15Z)); TG(18:1(11Z)/18:2(9Z,12Z)/20:4(8Z,11Z,14Z,17Z)); TG(18:1(11Z)/18:2(9Z,12Z)/20:5(5Z,8Z,11Z,14Z,17Z)); TG(18:1(11Z)/18:2(9Z,12Z)/22:5(7Z,10Z,13Z,16Z,19Z)); TG(18:1(11Z)/18:2(9Z,12Z)/22:6(4Z,7Z,10Z,13Z,16Z,19Z)); TG(18:1(11Z)/18:2(9Z,12Z)/O-18:0); TG(18:1(11Z)/18:3(6Z,9Z,12Z)/18:1(11Z)); TG(18:1(11Z)/18:3(6Z,9Z,12Z)/18:1(9Z)); TG(18:1(11Z)/18:3(6Z,9Z,12Z)/20:1(11Z)); TG(18:1(11Z)/18:3(6Z,9Z,12Z)/20:3(5Z,8Z,11Z)); TG(18:1(11Z)/18:3(6Z,9Z,12Z)/22:1(13Z)); TG(18:1(11Z)/18:3(6Z,9Z,12Z)/24:1(15Z)); TG(18:1(11Z)/18:3(6Z,9Z,12Z)/18:2(9Z,12Z)); TG(18:1(11Z)/18:3(6Z,9Z,12Z)/18:3(6Z,9Z,12Z)); TG(18:1(11Z)/18:3(6Z,9Z,12Z)/20:2n6); TG(18:1(11Z)/18:3(6Z,9Z,12Z)/20:3n6); TG(18:1(11Z)/18:3(6Z,9Z,12Z)/20:4(5Z,8Z,11Z,14Z)); TG(18:1(11Z)/18:3(6Z,9Z,12Z)/22:2(13Z,16Z)); TG(18:1(11Z)/18:3(6Z,9Z,12Z)/22:4(7Z,10Z,13Z,16Z)); TG(18:1(11Z)/18:3(6Z,9Z,12Z)/22:5(4Z,7Z,10Z,13Z,16Z)); TG(18:1(11Z)/18:3(6Z,9Z,12Z)/18:3(9Z,12Z,15Z)); TG(18:1(11Z)/18:3(6Z,9Z,12Z)/18:4(6Z,9Z,12Z,15Z)); TG(18:1(11Z)/18:3(6Z,9Z,12Z)/20:4(8Z,11Z,14Z,17Z)); TG(18:1(11Z)/18:3(6Z,9Z,12Z)/20:5(5Z,8Z,11Z,14Z,17Z)); TG(18:1(11Z)/18:3(6Z,9Z,12Z)/22:5(7Z,10Z,13Z,16Z,19Z)); TG(18:1(11Z)/18:3(6Z,9Z,12Z)/22:6(4Z,7Z,10Z,13Z,16Z,19Z)); TG(18:1(11Z)/18:3(6Z,9Z,12Z)/O-18:0); TG(18:1(11Z)/20:2n6/18:1(11Z)); TG(18:1(11Z)/20:2n6/18:1(9Z)); TG(18:1(11Z)/20:2n6/20:1(11Z)); TG(18:1(11Z)/20:2n6/20:3(5Z,8Z,11Z)); TG(18:1(11Z)/20:2n6/22:1(13Z)); TG(18:1(11Z)/20:2n6/24:1(15Z)); TG(18:1(11Z)/20:2n6/18:2(9Z,12Z)); TG(18:1(11Z)/20:2n6/18:3(6Z,9Z,12Z)); TG(18:1(11Z)/20:2n6/20:2n6); TG(18:1(11Z)/20:2n6/20:3n6); TG(18:1(11Z)/20:2n6/20:4(5Z,8Z,11Z,14Z)); TG(18:1(11Z)/20:2n6/22:2(13Z,16Z)); TG(18:1(11Z)/20:2n6/22:4(7Z,10Z,13Z,16Z)); TG(18:1(11Z)/20:2n6/22:5(4Z,7Z,10Z,13Z,16Z)); TG(18:1(11Z)/20:2n6/18:3(9Z,12Z,15Z)); TG(18:1(11Z)/20:2n6/18:4(6Z,9Z,12Z,15Z)); TG(18:1(11Z)/20:2n6/20:4(8Z,11Z,14Z,17Z)); TG(18:1(11Z)/20:2n6/20:5(5Z,8Z,11Z,14Z,17Z)); TG(18:1(11Z)/20:2n6/22:5(7Z,10Z,13Z,16Z,19Z)); TG(18:1(11Z)/20:2n6/22:6(4Z,7Z,10Z,13Z,16Z,19Z)); TG(18:1(11Z)/20:2n6/O-18:0); TG(18:1(11Z)/20:3n6/18:1(11Z)); TG(18:1(11Z)/20:3n6/18:1(9Z)); TG(18:1(11Z)/20:3n6/20:1(11Z)); TG(18:1(11Z)/20:3n6/20:3(5Z,8Z,11Z)); TG(18:1(11Z)/20:3n6/22:1(13Z)); TG(18:1(11Z)/20:3n6/24:1(15Z)); TG(18:1(11Z)/20:3n6/18:2(9Z,12Z)); TG(18:1(11Z)/20:3n6/18:3(6Z,9Z,12Z)); TG(18:1(11Z)/20:3n6/20:2n6); TG(18:1(11Z)/20:3n6/20:3n6); TG(18:1(11Z)/20:3n6/20:4(5Z,8Z,11Z,14Z)); TG(18:1(11Z)/20:3n6/22:2(13Z,16Z)); TG(18:1(11Z)/20:3n6/22:4(7Z,10Z,13Z,16Z)); TG(18:1(11Z)/20:3n6/22:5(4Z,7Z,10Z,13Z,16Z)); TG(18:1(11Z)/20:3n6/18:3(9Z,12Z,15Z)); TG(18:1(11Z)/20:3n6/18:4(6Z,9Z,12Z,15Z)); TG(18:1(11Z)/20:3n6/20:4(8Z,11Z,14Z,17Z)); TG(18:1(11Z)/20:3n6/20:5(5Z,8Z,11Z,14Z,17Z)); TG(18:1(11Z)/20:3n6/22:5(7Z,10Z,13Z,16Z,19Z)); TG(18:1(11Z)/20:3n6/22:6(4Z,7Z,10Z,13Z,16Z,19Z)); TG(18:1(11Z)/20:3n6/O-18:0); TG(18:1(11Z)/20:4(5Z,8Z,11Z,14Z)/18:1(11Z)); TG(18:1(11Z)/20:4(5Z,8Z,11Z,14Z)/18:1(9Z)); TG(18:1(11Z)/20:4(5Z,8Z,11Z,14Z)/20:1(11Z)); TG(18:1(11Z)/20:4(5Z,8Z,11Z,14Z)/20:3(5Z,8Z,11Z)); TG(18:1(11Z)/20:4(5Z,8Z,11Z,14Z)/22:1(13Z)); TG(18:1(11Z)/20:4(5Z,8Z,11Z,14Z)/24:1(15Z)); TG(18:1(11Z)/20:4(5Z,8Z,11Z,14Z)/18:2(9Z,12Z)); TG(18:1(11Z)/20:4(5Z,8Z,11Z,14Z)/18:3(6Z,9Z,12Z)); TG(18:1(11Z)/20:4(5Z,8Z,11Z,14Z)/20:2n6); TG(18:1(11Z)/20:4(5Z,8Z,11Z,14Z)/20:3n6); TG(18:1(11Z)/20:4(5Z,8Z,11Z,14Z)/20:4(5Z,8Z,11Z,14Z)); TG(18:1(11Z)/20:4(5Z,8Z,11Z,14Z)/22:2(13Z,16Z)); TG(18:1(11Z)/20:4(5Z,8Z,11Z,14Z)/22:4(7Z,10Z,13Z,16Z)); TG(18:1(11Z)/20:4(5Z,8Z,11Z,14Z)/22:5(4Z,7Z,10Z,13Z,16Z)); TG(18:1(11Z)/20:4(5Z,8Z,11Z,14Z)/18:3(9Z,12Z,15Z)); TG(18:1(11Z)/20:4(5Z,8Z,11Z,14Z)/18:4(6Z,9Z,12Z,15Z)); TG(18:1(11Z)/20:4(5Z,8Z,11Z,14Z)/20:4(8Z,11Z,14Z,17Z)); TG(18:1(11Z)/20:4(5Z,8Z,11Z,14Z)/20:5(5Z,8Z,11Z,14Z,17Z)); TG(18:1(11Z)/20:4(5Z,8Z,11Z,14Z)/22:5(7Z,10Z,13Z,16Z,19Z)); TG(18:1(11Z)/20:4(5Z,8Z,11Z,14Z)/22:6(4Z,7Z,10Z,13Z,16Z,19Z)); TG(18:1(11Z)/20:4(5Z,8Z,11Z,14Z)/O-18:0); TG(18:1(11Z)/22:2(13Z,16Z)/18:1(11Z)); TG(18:1(11Z)/22:2(13Z,16Z)/18:1(9Z)); TG(18:1(11Z)/22:2(13Z,16Z)/20:1(11Z)); TG(18:1(11Z)/22:2(13Z,16Z)/20:3(5Z,8Z,11Z)); TG(18:1(11Z)/22:2(13Z,16Z)/22:1(13Z)); TG(18:1(11Z)/22:2(13Z,16Z)/24:1(15Z)); TG(18:1(11Z)/22:2(13Z,16Z)/18:2(9Z,12Z)); TG(18:1(11Z)/22:2(13Z,16Z)/18:3(6Z,9Z,12Z)); TG(18:1(11Z)/22:2(13Z,16Z)/20:2n6); TG(18:1(11Z)/22:2(13Z,16Z)/20:3n6); TG(18:1(11Z)/22:2(13Z,16Z)/20:4(5Z,8Z,11Z,14Z)); TG(18:1(11Z)/22:2(13Z,16Z)/22:2(13Z,16Z)); TG(18:1(11Z)/22:2(13Z,16Z)/22:4(7Z,10Z,13Z,16Z)); TG(18:1(11Z)/22:2(13Z,16Z)/22:5(4Z,7Z,10Z,13Z,16Z)); TG(18:1(11Z)/22:2(13Z,16Z)/18:3(9Z,12Z,15Z)); TG(18:1(11Z)/22:2(13Z,16Z)/18:4(6Z,9Z,12Z,15Z)); TG(18:1(11Z)/22:2(13Z,16Z)/20:4(8Z,11Z,14Z,17Z)); TG(18:1(11Z)/22:2(13Z,16Z)/20:5(5Z,8Z,11Z,14Z,17Z)); TG(18:1(11Z)/22:2(13Z,16Z)/22:5(7Z,10Z,13Z,16Z,19Z)); TG(18:1(11Z)/22:2(13Z,16Z)/22:6(4Z,7Z,10Z,13Z,16Z,19Z)); TG(18:1(11Z)/22:2(13Z,16Z)/O-18:0); TG(18:1(11Z)/22:4(7Z,10Z,13Z,16Z)/18:1(11Z)); TG(18:1(11Z)/22:4(7Z,10Z,13Z,16Z)/18:1(9Z)); TG(18:1(11Z)/22:4(7Z,10Z,13Z,16Z)/20:1(11Z)); TG(18:1(11Z)/22:4(7Z,10Z,13Z,16Z)/20:3(5Z,8Z,11Z)); TG(18:1(11Z)/22:4(7Z,10Z,13Z,16Z)/22:1(13Z)); TG(18:1(11Z)/22:4(7Z,10Z,13Z,16Z)/24:1(15Z)); TG(18:1(11Z)/22:4(7Z,10Z,13Z,16Z)/18:2(9Z,12Z)); TG(18:1(11Z)/22:4(7Z,10Z,13Z,16Z)/18:3(6Z,9Z,12Z)); TG(18:1(11Z)/22:4(7Z,10Z,13Z,16Z)/20:2n6); TG(18:1(11Z)/22:4(7Z,10Z,13Z,16Z)/20:3n6); TG(18:1(11Z)/22:4(7Z,10Z,13Z,16Z)/20:4(5Z,8Z,11Z,14Z)); TG(18:1(11Z)/22:4(7Z,10Z,13Z,16Z)/22:2(13Z,16Z)); TG(18:1(11Z)/22:4(7Z,10Z,13Z,16Z)/22:4(7Z,10Z,13Z,16Z)); TG(18:1(11Z)/22:4(7Z,10Z,13Z,16Z)/22:5(4Z,7Z,10Z,13Z,16Z)); TG(18:1(11Z)/22:4(7Z,10Z,13Z,16Z)/18:3(9Z,12Z,15Z)); TG(18:1(11Z)/22:4(7Z,10Z,13Z,16Z)/18:4(6Z,9Z,12Z,15Z)); TG(18:1(11Z)/22:4(7Z,10Z,13Z,16Z)/20:4(8Z,11Z,14Z,17Z)); TG(18:1(11Z)/22:4(7Z,10Z,13Z,16Z)/20:5(5Z,8Z,11Z,14Z,17Z)); TG(18:1(11Z)/22:4(7Z,10Z,13Z,16Z)/22:5(7Z,10Z,13Z,16Z,19Z)); TG(18:1(11Z)/22:4(7Z,10Z,13Z,16Z)/22:6(4Z,7Z,10Z,13Z,16Z,19Z)); TG(18:1(11Z)/22:4(7Z,10Z,13Z,16Z)/O-18:0); TG(18:1(11Z)/22:5(4Z,7Z,10Z,13Z,16Z)/18:1(11Z)); TG(18:1(11Z)/22:5(4Z,7Z,10Z,13Z,16Z)/18:1(9Z)); TG(18:1(11Z)/22:5(4Z,7Z,10Z,13Z,16Z)/20:1(11Z)); TG(18:1(11Z)/22:5(4Z,7Z,10Z,13Z,16Z)/20:3(5Z,8Z,11Z)); TG(18:1(11Z)/22:5(4Z,7Z,10Z,13Z,16Z)/22:1(13Z)); TG(18:1(11Z)/22:5(4Z,7Z,10Z,13Z,16Z)/24:1(15Z)); TG(18:1(11Z)/22:5(4Z,7Z,10Z,13Z,16Z)/18:2(9Z,12Z)); TG(18:1(11Z)/22:5(4Z,7Z,10Z,13Z,16Z)/18:3(6Z,9Z,12Z)); TG(18:1(11Z)/22:5(4Z,7Z,10Z,13Z,16Z)/20:2n6); TG(18:1(11Z)/22:5(4Z,7Z,10Z,13Z,16Z)/20:3n6); TG(18:1(11Z)/22:5(4Z,7Z,10Z,13Z,16Z)/20:4(5Z,8Z,11Z,14Z)); TG(18:1(11Z)/22:5(4Z,7Z,10Z,13Z,16Z)/22:2(13Z,16Z)); TG(18:1(11Z)/22:5(4Z,7Z,10Z,13Z,16Z)/22:4(7Z,10Z,13Z,16Z)); TG(18:1(11Z)/22:5(4Z,7Z,10Z,13Z,16Z)/22:5(4Z,7Z,10Z,13Z,16Z)); TG(18:1(11Z)/22:5(4Z,7Z,10Z,13Z,16Z)/18:3(9Z,12Z,15Z)); TG(18:1(11Z)/22:5(4Z,7Z,10Z,13Z,16Z)/18:4(6Z,9Z,12Z,15Z)); TG(18:1(11Z)/22:5(4Z,7Z,10Z,13Z,16Z)/20:4(8Z,11Z,14Z,17Z)); TG(18:1(11Z)/22:5(4Z,7Z,10Z,13Z,16Z)/20:5(5Z,8Z,11Z,14Z,17Z)); TG(18:1(11Z)/22:5(4Z,7Z,10Z,13Z,16Z)/22:5(7Z,10Z,13Z,16Z,19Z)); TG(18:1(11Z)/22:5(4Z,7Z,10Z,13Z,16Z)/22:6(4Z,7Z,10Z,13Z,16Z,19Z)); TG(18:1(11Z)/22:5(4Z,7Z,10Z,13Z,16Z)/O-18:0); TG(18:1(11Z)/18:3(9Z,12Z,15Z)/18:1(11Z)); TG(18:1(11Z)/18:3(9Z,12Z,15Z)/18:1(9Z)); TG(18:1(11Z)/18:3(9Z,12Z,15Z)/20:1(11Z)); TG(18:1(11Z)/18:3(9Z,12Z,15Z)/20:3(5Z,8Z,11Z)); TG(18:1(11Z)/18:3(9Z,12Z,15Z)/22:1(13Z)); TG(18:1(11Z)/18:3(9Z,12Z,15Z)/24:1(15Z)); TG(18:1(11Z)/18:3(9Z,12Z,15Z)/18:2(9Z,12Z)); TG(18:1(11Z)/18:3(9Z,12Z,15Z)/18:3(6Z,9Z,12Z)); TG(18:1(11Z)/18:3(9Z,12Z,15Z)/20:2n6); TG(18:1(11Z)/18:3(9Z,12Z,15Z)/20:3n6); TG(18:1(11Z)/18:3(9Z,12Z,15Z)/20:4(5Z,8Z,11Z,14Z)); TG(18:1(11Z)/18:3(9Z,12Z,15Z)/22:2(13Z,16Z)); TG(18:1(11Z)/18:3(9Z,12Z,15Z)/22:4(7Z,10Z,13Z,16Z)); TG(18:1(11Z)/18:3(9Z,12Z,15Z)/22:5(4Z,7Z,10Z,13Z,16Z)); TG(18:1(11Z)/18:3(9Z,12Z,15Z)/18:3(9Z,12Z,15Z)); TG(18:1(11Z)/18:3(9Z,12Z,15Z)/18:4(6Z,9Z,12Z,15Z)); TG(18:1(11Z)/18:3(9Z,12Z,15Z)/20:4(8Z,11Z,14Z,17Z)); TG(18:1(11Z)/18:3(9Z,12Z,15Z)/20:5(5Z,8Z,11Z,14Z,17Z)); TG(18:1(11Z)/18:3(9Z,12Z,15Z)/22:5(7Z,10Z,13Z,16Z,19Z)); TG(18:1(11Z)/18:3(9Z,12Z,15Z)/22:6(4Z,7Z,10Z,13Z,16Z,19Z)); TG(18:1(11Z)/18:3(9Z,12Z,15Z)/O-18:0); TG(18:1(11Z)/18:4(6Z,9Z,12Z,15Z)/18:1(11Z)); TG(18:1(11Z)/18:4(6Z,9Z,12Z,15Z)/18:1(9Z)); TG(18:1(11Z)/18:4(6Z,9Z,12Z,15Z)/20:1(11Z)); TG(18:1(11Z)/18:4(6Z,9Z,12Z,15Z)/20:3(5Z,8Z,11Z)); TG(18:1(11Z)/18:4(6Z,9Z,12Z,15Z)/22:1(13Z)); TG(18:1(11Z)/18:4(6Z,9Z,12Z,15Z)/24:1(15Z)); TG(18:1(11Z)/18:4(6Z,9Z,12Z,15Z)/18:2(9Z,12Z)); TG(18:1(11Z)/18:4(6Z,9Z,12Z,15Z)/18:3(6Z,9Z,12Z)); TG(18:1(11Z)/18:4(6Z,9Z,12Z,15Z)/20:2n6)

Protein: Protein disulfide-isomerase (gene P4HB, UniProt P07237, HMDBP02802, locus 17q25); also called Cellular thyroid hormone-binding protein, PDI, Prolyl 4-hydroxylase subunit beta, p55 (part 13 of 27)